A KEGG organism pathway
Organism: Clostridium felsineum DSM 793 (Prokaryotes > Bacteria > Clostridia > Clostridium)
Genes are placed on KEGG's reference pathway by orthology. The organism may not use every step.

Genes:
* eno (CLAUR_017070): Enolase [K01689; EC 4.2.1.11]
* pnp (CLAUR_006950): Polyribonucleotide nucleotidyltransferase [K00962; EC 2.7.7.8]
* rnr (CLAUR_017050): Ribonuclease R [K12573; EC 3.1.13.1]
* cshE (CLAUR_015720): DEAD-box ATP-dependent RNA helicase CshE [K05592; EC 5.6.2.7]
* cshA (CLAUR_019200): DEAD-box ATP-dependent RNA helicase CshA [K05592; EC 5.6.2.7]
* dbpA (CLAUR_040350): ATP-dependent RNA helicase DbpA [K05592; EC 5.6.2.7]
* recQ (CLAUR_041270): ATP-dependent DNA helicase RecQ [K03654; EC 5.6.2.4]
* rho (CLAUR_037860): Transcription termination factor Rho [K03628]
* rny (CLAUR_006870): Ribonuclease Y [K18682; EC 3.1.-.-]
* rnjA (CLAUR_008400): Ribonuclease J1 [K12574; EC 3.1.-.-]
* pfkA (CLAUR_020940): ATP-dependent 6-phosphofructokinase [K00850; EC 2.7.1.11]
* dnaK_1 (CLAUR_011440): Chaperone protein DnaK [K04043]
* dnaK_2 (CLAUR_021400): Chaperone protein DnaK [K04043]
* dnaK_3 (CLAUR_021410): Chaperone protein DnaK [K04043]
* groL (CLAUR_040960): 60 kDa chaperonin [K04077; EC 5.6.1.7]
* hfq (CLAUR_006690): RNA-binding protein Hfq [K03666]
* ppk (CLAUR_017980): Polyphosphate kinase [K00937; EC 2.7.4.1]
* CLAUR_024070: CC-adding tRNA nucleotidyltransferase [K00970; EC 2.7.7.19]

The pathway described above: RNA degradation - Clostridium felsineum DSM 793
KEGG pathway caun03018
Class: Genetic Information Processing > Folding, sorting and degradation

The correct processing, quality control and turnover of cellular RNA molecules are critical to many aspects in the expression of genetic information. In eukaryotes, two major pathways of mRNA decay exist and both pathways are initiated by poly(A) shortening of the mRNA. In the 5' to 3' pathway, this is followed by decapping which then permits the 5' to 3' exonucleolytic degradation of transcripts. In the 3' to 5' pathway, the exosome, a large multisubunit complex, plays a key role. The exosome exists in archaeal cells, too. In bacteria, endoribonuclease E, a key enzyme involved in RNA decay and processing, organizes a protein complex called degradosome. RNase E or R interacts with the phosphate-dependent exoribonuclease polynucleotide phosphorylase, DEAD-box helicases, and additional factors in the RNA-degrading complex.
